Gut microbiome atlas model msp_0974c: Valine, leucine and isoleucine degradation
Organism: Gemella sanguinis (metagenomic species pangenome msp_0974c)
6 reactions.
The model file names no subsystems; reactions are grouped by the subsystem or pathway that their identifiers have in BiGG, VMH, KEGG or MetaCyc, so a group may be only a fragment of its pathway.

reaction | equation | compartment | EC | gene rule | PMID
(R)-2-Methyl-3-oxopropanoyl-CoA CoA-carbonylmutase | L-methylmalonyl-CoA ⇌ Succinyl-CoA | cytosol | 5.4.99.2 | - | -
L-Leucine:2-oxoglutarate aminotransferase | 2-Oxoglutarate + L-Leucine ⇌ L-Glutamate + 4MOP | cytosol | 2.6.1.42, 2.6.1.6, 2.6.1.67 | - | -
L-Valine:2-oxoglutarate aminotransferase | 2-Oxoglutarate + L-Valine ⇌ L-Glutamate + 3-Methyl-2-oxobutanoate | cytosol | 2.6.1.42, 2.6.1.6 | - | -
L-Isoleucine:2-oxoglutarate aminotransferase | 2-Oxoglutarate + L-Isoleucine ⇌ L-Glutamate + 3MOP | cytosol | 2.6.1.42 | - | -
Propanoyl-CoA:carbon-dioxide ligase (ADP-forming) | ATP + Propionyl-CoA + H2CO3 → ADP + Phosphate + H+ + D-methylmalonyl-CoA | cytosol | 6.4.1.3 | - | -
(S)-Methylmalonate semialdehyde:NAD+ oxidoreductase | H2O + NAD + 3-Oxo-2-methylpropanoate → NADH + 2 H+ + Methylmalonate | cytosol | 1.2.1.3 | - | -